AGORA2 Enterococcus faecalis A 3 1: Valine, leucine, and isoleucine metabolism
Organism: Enterococcus faecalis A 3 1
16 reactions and 8 genes.

- 2-methylbutanoyl-CoA(4-) + dihydrolipoamide <-> S-(2-Methylbutanoyl)-dihydrolipoamide + CoA in the cytosol. (S)-2-methylbutanoyl-CoA:enzyme N6-(dihydrolipoyl)lysine S-(2-methylbutanoyl)transferase (EC 2.3.1.168), encoded by WU1_RS11455.
- dihydrolipoamide + Isovaleryl-CoA <-> S-(2-Methylbutanoyl)-dihydrolipoamide + CoA in the cytosol. 3-methylbutanoyl-CoA:enzyme N6-(dihydrolipoyl)lysine (EC 2.3.1.168), encoded by WU1_RS11455.
- 2-Methyl-1-hydroxybutyl-TPP + lipoamide <-> S-(2-Methylbutanoyl)-dihydrolipoamide + Thiamine diphosphate in the cytosol. LPAMMBT2 (EC 1.2.4.4), encoded by WU1_RS11460 and WU1_RS11465.
- 3-methyl-2-oxobutanoate + H+ + Thiamine diphosphate -> 2-Methyl-1-hydroxypropyl-TPP + CO2 in the cytosol. Branched-chain alpha-keto acid dehydrogenase, E1 component, beta subunit (EC 1.2.4.4), encoded by WU1_RS11465 and WU1_RS11460.
- 2-Methyl-1-hydroxypropyl-TPP + lipoamide <-> S-(2-Methylpropanoyl)-dihydrolipoamide + Thiamine diphosphate in the cytosol. LPAMMPT (EC 1.2.4.4), encoded by WU1_RS11460 and WU1_RS11465.
- dihydrolipoamide + isobutyryl-CoA(4-) <-> S-(2-Methylpropanoyl)-dihydrolipoamide + CoA in the cytosol. 2-methylpropanoyl-coa[c]:enzyme N6-(dihydrolipoyl)lysine (EC 2.3.1.168), encoded by WU1_RS11455.
- 3-methyl-2-oxopentanoate + H+ + Thiamine diphosphate -> 2-Methyl-1-hydroxybutyl-TPP + CO2 in the cytosol. 3 methyl 2 oxopentanoate decarboxylase (EC 1.2.4.4), encoded by WU1_RS11460 and WU1_RS11465.
- 4-methyl-2-oxopentanoate + H+ + Thiamine diphosphate -> 3-Methyl-1-hydroxybutyl-TPP + CO2 in the cytosol. 4-methyl-2-oxopentanoate decarboxylase (EC 1.2.4.4), encoded by WU1_RS11460 and WU1_RS11465.
- 3-Methyl-1-hydroxybutyl-TPP + lipoamide <-> S-(3-Methylbutanoyl)-dihydrolipoamide + Thiamine diphosphate in the cytosol. LPAMMBT (EC 1.2.4.4), encoded by WU1_RS11465 and WU1_RS11460.
- H+ + Pyruvate + Thiamine diphosphate -> CO2 + Hydroxy ethyl Thiamin diphosphate in the cytosol. pyruvatethiamin diphosphate acetaldehydetransferase (EC 2.2.1.6), encoded by WU1_RS09575 or (WU1_RS10325 and WU1_RS10320).
- S-Acetyldihydrolipoamide + Thiamine diphosphate -> Hydroxy ethyl Thiamin diphosphate + lipoamide in the cytosol. Lipoamide synthase (EC 1.2.4.1), encoded by WU1_RS10325 and WU1_RS10320.
- 2-Oxoglutarate + L-isoleucine <-> 3-methyl-2-oxopentanoate + L-glutamate in the cytosol. Isoleucine Transaminase (EC 2.6.1.42), encoded by 1169246.3.1703_18.peg.
- 2-Oxoglutarate + L-leucine <-> 4-methyl-2-oxopentanoate + L-glutamate in the cytosol. Leucine Transaminase (EC 2.6.1.42, 2.6.1.6, 2.6.1.67), encoded by 1169246.3.1703_18.peg.
- 2-Oxoglutarate + L-valine <-> 3-methyl-2-oxobutanoate + L-glutamate in the cytosol. Valine Transaminase (EC 2.6.1.42, 2.6.1.6), encoded by 1169246.3.1703_18.peg.
- 2-methyl-3-oxopropanoate + CoA + NAD+ -> CO2 + NADH + Propanoyl-CoA in the cytosol. methylmalonate-semialdehyde dehydrogenase (EC 1.2.1.27), encoded by WU1_RS13765.
- CoA + 3-oxopropanoate + NAD+ -> Acetyl-CoA + CO2 + NADH in the cytosol. methylmalonate-semialdehyde dehydrogenase (malonic semialdehyde) (EC 1.2.1.27), encoded by WU1_RS13765.

Genes: WU1_RS11455, WU1_RS11465, WU1_RS11460, WU1_RS09575, WU1_RS10325, WU1_RS10320, 1169246.3.1703_18.peg, WU1_RS13765